AGORA2 Escherichia coli p0305293 5: Inositol phosphate metabolism
Organism: Escherichia coli p0305293 5
3 reactions and 1 gene.

- H2O + 1D-myo-inositol 1-phosphate(2-) -> myo-inositol + phosphate in the cytosol. Myo-Inositol 1-Phosphatase (EC 3.1.3.25), encoded by ECP03052935_RS16210.
- H2O + 1D-myo-inositol 3-phosphate(2-) -> myo-inositol + phosphate in the cytosol. Myo-Inositol 3-Phosphatase (EC 3.1.3.25), encoded by ECP03052935_RS16210.
- H2O + 1D-myo-inositol 4-phosphate(2-) -> myo-inositol + phosphate in the cytosol. Myo-Inositol 4-Phosphatase (EC 3.1.3.25), encoded by ECP03052935_RS16210.